One subsystem of C_saccharolyticum (cdanielmachado/carveme_paper), a genome-scale metabolic model of an organism or community that the file does not name: 12 reactions and 13 genes.
The model file names no subsystems; reactions are grouped by the subsystem or pathway that their identifiers have in BiGG, VMH, KEGG or MetaCyc, so a group may be only a fragment of its pathway.

- Nicotinamide adenine dinucleotide phosphate - reduced + Folate -> 7,8-Dihydrofolate + Nicotinamide adenine dinucleotide phosphate in the cytosol. Folate reductase (EC 1.5.1.3), encoded by ADL05471_1.
- Glycolaldehyde + H2O + Nicotinamide adenine dinucleotide -> Glycolate + 2 H+ + Nicotinamide adenine dinucleotide - reduced in the cytosol. Glycolaldehyde dehydrogenase (EC 1.2.1.21), no gene assigned.
- 5-Formyltetrahydrofolate + ATP -> ADP + 5,10-Methenyltetrahydrofolate + Phosphate in the cytosol. 5 formethyltetrahydrofolate cyclo ligase (EC 6.3.3.2), encoded by ADL04639_1.
- H2O + 5,10-Methenyltetrahydrofolate <-> 10-Formyltetrahydrofolate + H+ in the cytosol. Methenyltetrahydrofolate cyclohydrolase (EC 3.5.4.9), encoded by ADL03750_1 or ADL04709_1 or ADL05798_1.
- 5,10-Methylenetetrahydrofolate + Nicotinamide adenine dinucleotide phosphate <-> 5,10-Methenyltetrahydrofolate + Nicotinamide adenine dinucleotide phosphate - reduced in the cytosol. Methylenetetrahydrofolate dehydrogenase (NADP) (EC 1.5.1.5), encoded by ADL03750_1.
- H2O + 5,10-Methenyltetrahydrofolate -> 5-Formyltetrahydrofolate + H+ in the cytosol. Tetrahydrofolate aminomethyltransferase (EC 2.1.2.10), encoded by ADL03283_1.
- 5-Formyltetrahydrofolate + L-Glutamate + H+ -> 5,6,7,8-Tetrahydrofolate + N-Formyl-L-glutamate in the cytosol. 5-Formyltetrahydrofolate (EC 2.1.2.5), no gene assigned.
- ATP + Formate + 5,6,7,8-Tetrahydrofolate -> 10-Formyltetrahydrofolate + ADP + Phosphate in the cytosol. Formate-tetrahydrofolate ligase (EC 6.3.4.3), encoded by ADL03749_1.
- Glycine + Nicotinamide adenine dinucleotide + 5,6,7,8-Tetrahydrofolate -> CO2 + 5,10-Methylenetetrahydrofolate + Nicotinamide adenine dinucleotide - reduced + Ammonium in the cytosol. Glycine Cleavage System (EC 2.1.2.10), encoded by ADL03776_1 and ADL04123_1 and ADL04124_1 and ADL04125_1 and ADL04126_1.
- 2 H+ + 5,10-Methylenetetrahydrofolate + Nicotinamide adenine dinucleotide - reduced -> 5-Methyltetrahydrofolate + Nicotinamide adenine dinucleotide in the cytosol. 5,10-methylenetetrahydrofolate reductase (NADH) (EC 1.5.1.20), encoded by ADL05023_1.
- H+ + 5,10-Methylenetetrahydrofolate + Nicotinamide adenine dinucleotide - reduced -> 5-Methyltetrahydrofolate + Nicotinamide adenine dinucleotide in the cytosol. 5,10-methylenetetrahydrofolate reductase (NADH) (EC 1.5.1.20), encoded by ADL05023_1.
- 2 H+ + 5,10-Methylenetetrahydrofolate + Nicotinamide adenine dinucleotide phosphate - reduced -> 5-Methyltetrahydrofolate + Nicotinamide adenine dinucleotide phosphate in the cytosol. 5 10 methylenetetrahydrofolatereductase  NADPH (EC 1.5.1.20), encoded by ADL05023_1.

Genes: ADL05471_1, ADL04639_1, ADL03749_1, ADL03776_1, ADL04123_1, ADL04124_1, ADL04125_1, ADL04126_1, ADL03750_1, ADL04709_1, ADL05798_1, ADL05023_1, ADL03283_1

Subsystem: Folate Metabolism